Tyrosine, Tryptophan, and Phenylalanine Metabolism in an organism or community that the file does not name
Subsystem of GCF_964250005.1 (pascalaldo/bigg_models_data), a genome-scale metabolic model of an organism or community that the file does not name. It holds 18 reactions and 23 genes.
The model file names no subsystems; reactions are grouped by the subsystem or pathway that their identifiers have in BiGG, VMH, KEGG or MetaCyc, so a group may be only a fragment of its pathway.

reaction | equation | compartment | EC | gene rule | PMID
3-deoxy-D-arabino-heptulosonate 7-phosphate synthetase | D-Erythrose 4-phosphate + H2O + Phosphoenolpyruvate -> 2-Dehydro-3-deoxy-D-arabino-heptonate 7-phosphate + Phosphate | cytosol | 2.5.1.54 | CLOINNGCF_964250005_00535 | -
3-dehydroquinate synthase | 2-Dehydro-3-deoxy-D-arabino-heptonate 7-phosphate -> 3-Dehydroquinate + Phosphate | cytosol | 4.2.3.4 | CLOINNGCF_964250005_04065 | -
3-dehydroquinate dehydratase, irreversible | 3-Dehydroquinate -> 3-Dehydroshikimate + H2O | cytosol | 4.2.1.10 | CLOINNGCF_964250005_00490 or CLOINNGCF_964250005_13045 or CLOINNGCF_964250005_20465 | -
Shikimate dehydrogenase | 3-Dehydroshikimate + H+ + NADPH <-> NADP+ + Shikimate | cytosol | 1.1.1.25, 1.1.1.282 | CLOINNGCF_964250005_00515 or CLOINNGCF_964250005_00530 | -
Phenylalanine transaminase | 2-Oxoglutarate + L-Phenylalanine <-> L-Glutamate + Phenylpyruvate | cytosol | 2.6.1.1, 2.6.1.5, 2.6.1.57, 2.6.1.9 | CLOINNGCF_964250005_01595 or CLOINNGCF_964250005_02440 or CLOINNGCF_964250005_17255 or CLOINNGCF_964250005_17265 | -
Tyrosine transaminase | 2-Oxoglutarate + L-Tyrosine <-> 3-(4-Hydroxyphenyl)pyruvate + L-Glutamate | cytosol | 2.6.1.1, 2.6.1.5, 2.6.1.57, 2.6.1.9 | CLOINNGCF_964250005_01595 or CLOINNGCF_964250005_02440 or CLOINNGCF_964250005_17255 or CLOINNGCF_964250005_17265 | -
3-phosphoshikimate 1-carboxyvinyltransferase | Phosphoenolpyruvate + Shikimate 5-phosphate <-> 5-O-(1-Carboxyvinyl)-3-phosphoshikimate + Phosphate | cytosol | 2.5.1.19 | CLOINNGCF_964250005_04080 | -
Chorismate synthase | 5-O-(1-Carboxyvinyl)-3-phosphoshikimate -> Chorismate + Phosphate | cytosol | 4.2.3.5 | CLOINNGCF_964250005_04070 | -
Anthranilate synthase | Chorismate + L-Glutamine -> Anthranilate + L-Glutamate + H+ + Pyruvate | cytosol | 4.1.3.27 | CLOINNGCF_964250005_08295 or (CLOINNGCF_964250005_08290 and CLOINNGCF_964250005_08295) | -
Anthranilate phosphoribosyltransferase | Anthranilate + 5-Phospho-alpha-D-ribose 1-diphosphate -> Diphosphate + N-(5-Phospho-D-ribosyl)anthranilate | cytosol | 2.4.2.18 | CLOINNGCF_964250005_08295 or CLOINNGCF_964250005_08300 | -
Phosphoribosylanthranilate isomerase (irreversible) | N-(5-Phospho-D-ribosyl)anthranilate -> 1-(2-Carboxyphenylamino)-1-deoxy-D-ribulose 5-phosphate | cytosol | 5.3.1.24 | CLOINNGCF_964250005_08310 | -
Indole-3-glycerol-phosphate synthase | 1-(2-Carboxyphenylamino)-1-deoxy-D-ribulose 5-phosphate + H+ -> C'-(3-Indolyl)-glycerol 3-phosphate + CO2 + H2O | cytosol | 4.1.1.48 | CLOINNGCF_964250005_08305 | -
Tryptophan synthase (indoleglycerol phosphate) | C'-(3-Indolyl)-glycerol 3-phosphate + L-Serine -> Glyceraldehyde 3-phosphate + H2O + L-Tryptophan | cytosol | 4.2.1.20 | CLOINNGCF_964250005_08315 or (CLOINNGCF_964250005_08315 and CLOINNGCF_964250005_08320) | -
Tryptophan synthase (indoleglycerol phosphate) | C'-(3-Indolyl)-glycerol 3-phosphate -> Glyceraldehyde 3-phosphate + Indole | cytosol | 4.1.2.8, 4.2.1.20 | CLOINNGCF_964250005_08315 or CLOINNGCF_964250005_08320 | -
Tryptophan synthase (indole) | Indole + L-Serine -> H2O + L-Tryptophan | cytosol | 4.2.1.122, 4.2.1.20 | CLOINNGCF_964250005_08315 | -
Chorismate mutase | Chorismate -> Prephenate | cytosol | 5.4.99.5 | CLOINNGCF_964250005_00535 or CLOINNGCF_964250005_04060 or CLOINNGCF_964250005_13955 | -
Prephenate dehydrogenase | NAD+ + Prephenate -> 3-(4-Hydroxyphenyl)pyruvate + CO2 + NADH | cytosol | 1.3.1.12 | CLOINNGCF_964250005_04085 | -
Prephenate dehydratase | H+ + Prephenate -> CO2 + H2O + Phenylpyruvate | cytosol | 4.2.1.51, 4.2.1.91 | CLOINNGCF_964250005_04060 | -

Genes: CLOINNGCF_964250005_08295, CLOINNGCF_964250005_08300, CLOINNGCF_964250005_08290, CLOINNGCF_964250005_00535, CLOINNGCF_964250005_04060, CLOINNGCF_964250005_13955, CLOINNGCF_964250005_04070, CLOINNGCF_964250005_04065, CLOINNGCF_964250005_00490, CLOINNGCF_964250005_13045, CLOINNGCF_964250005_20465, CLOINNGCF_964250005_08305, CLOINNGCF_964250005_01595, CLOINNGCF_964250005_02440, CLOINNGCF_964250005_17255, CLOINNGCF_964250005_17265, CLOINNGCF_964250005_04085, CLOINNGCF_964250005_08310, CLOINNGCF_964250005_04080, CLOINNGCF_964250005_00515, CLOINNGCF_964250005_00530, CLOINNGCF_964250005_08315, CLOINNGCF_964250005_08320